One subsystem of Model Exported from COBRA Toolbox (emilpaulitz/PCM), a genome-scale metabolic model of Arabidopsis thaliana: 6 reactions and 37 genes.

1. AICAR transformylase, EC 2.1.2.3
   10-Formyltetrahydrofolate + 5-amino-1-(5-phospho-D-ribosyl)imidazole-4-carboxamide => 5,6,7,8-Tetrahydrofolate + 5-Formamidoimidazole-4-carboxamide ribotide  (chloroplast)
   Genes: CFC21_002970 or CFC21_012607 or CFC21_037892 or CFC21_043916 or CFC21_049748 or lcl_CM022211.1_prot_KAF6985056.1_3633 or lcl_CM022211.1_prot_KAF6985057.1_3632 or lcl_CM022211.1_prot_KAF6985058.1_3634 or lcl_CM022212.1_prot_KAF6990516.1_3722 or lcl_CM022212.1_prot_KAF6990517.1_3720 or lcl_CM022212.1_prot_KAF6990518.1_3721 or lcl_CM022213.1_prot_KAF6996247.1_3734 or lcl_CM022213.1_prot_KAF6996248.1_3733 or lcl_CM022213.1_prot_KAF6996249.1_3732 or lcl_CM022213.1_prot_KAF6996250.1_3731 or lcl_CM022217.1_prot_KAF7025734.1_5915 or lcl_CM022217.1_prot_KAF7025735.1_5916 or lcl_CM022218.1_prot_KAF7032773.1_6378 or lcl_CM022218.1_prot_KAF7032774.1_6379 or lcl_CM022219.1_prot_KAF7039801.1_5894 or lcl_CM022219.1_prot_KAF7039802.1_5895 or lcl_CM022219.1_prot_KAF7039803.1_5896
   Rhea 22192, 22193; KEGG R04560; MetaNetX MNXR190625

2. FGAM_L-glutamate amido-ligase, EC 6.3.5.3
   H2O, water + Adenosine 5-triphosphate + Glutamine + 5-phosphoribosyl-formylglycinamide => Adenosine 5-diphosphate + Orthophosphate + Glutamate + H+, proton + 5-phosphoribosyl-N-formyl glycineamidine  (chloroplast)
   Rhea 17129, 17130; KEGG R04463; MetaNetX MNXR165854

3. 2-Formamido-5-phospo-ribosyl acetamide cyclo-ligase, EC 6.3.3.1
   Adenosine 5-triphosphate + 5-phosphoribosyl-N-formyl glycineamidine => Adenosine 5-diphosphate + Orthophosphate + H+, proton + 5-Aminoimidazole ribonucleotide  (chloroplast)
   Genes: CFC21_054413 or CFC21_054416 or CFC21_064317 or CFC21_070058 or CFC21_074673 or CFC21_076078 or CFC21_076080 or CFC21_080678
   Rhea 23032, 23033; KEGG R04208; MetaNetX MNXR108734

4. PIMCAR carboxy-lyase, EC 4.1.1.21
   CO2, carbon dioxide + 5-Aminoimidazole ribonucleotide => H+, proton + 5-amino-1-(5-phosphonato-D-ribosyl)imidazolium-4-carboxylate  (chloroplast)
   Genes: CFC21_036408 or CFC21_046540
   Rhea 10792, 10793; KEGG R04209; MetaNetX MNXR108735

5. SAICAR synthetase, EC 6.3.2.6
   Adenosine 5-triphosphate + Aspartate + 5-amino-1-(5-phosphonato-D-ribosyl)imidazolium-4-carboxylate => Adenosine 5-diphosphate + Orthophosphate + 2 H+, proton + (2S)-2-[5-amino-1-(5-O-phosphonato-beta-D-ribosyl)imidazole-4-carboxamido]succinate  (chloroplast)
   Genes: CFC21_066206 or CFC21_072002 or CFC21_077997
   Rhea 22628, 22629; KEGG R04591; MetaNetX MNXR192576

6. PRAM_GAR lygase, EC 6.3.4.13
   Adenosine 5-triphosphate + Glycine + 5-phospho-beta-D-ribosylaminium => Adenosine 5-diphosphate + Orthophosphate + H+, proton + 5-phosphoribosylglycineamide  (chloroplast)
   Genes: CFC21_059100 or CFC21_105629
   Rhea 17453, 17454; KEGG R04144; MetaNetX MNXR188698

Subsystem: IMP synthesis